Model Exported from COBRA Toolbox (duartetorreserick/Genome-scale_metabolic_reconstruction): chlorophyll cycle
Organism: an organism or community that the file does not name
6 reactions and 5 genes.
The model file names no subsystems; reactions are grouped by the subsystem or pathway that their identifiers have in BiGG, VMH, KEGG or MetaCyc, so a group may be only a fragment of its pathway.

1. 7-hydroxymethyl chlorophyll a reductase (RXN-7679), EC 1.17.7.2
   2 H+ + 2 a reduced ferredoxin [iron-sulfur] cluster + 71-hydroxychlorophyll a -> H2O + 2 an oxidized ferredoxin [iron-sulfur] cluster + chlorophyll a  (cytosol)
   Genes: G_PHVUL.007G238800 [PHVUL.007G238800]

2. chlorophyllide-a:phytyl-diphosphate phytyltransferase (RXN1F-66), EC 2.5.1.62
   diphosphate + chlorophyll a -> H+ + phytyl diphosphate + chlorophyllide a  (cytosol)
   Genes: G_PHVUL.008G096500 [PHVUL.008G096500]

3. rxn11737 (RXN-7676)
   H+ + NADPH + oxygen + chlorophyllide a -> H2O + NADP+ + 71-hydroxychlorophyllide a  (cytosol)
   Genes: G_PHVUL.L001769 [PHVUL.L001769] or G_PHVUL.008G161000 [PHVUL.008G161000] or G_PHVUL.008G167850 [PHVUL.008G167850]

4. rxn11738 (RXN-7677)
   H+ + NADPH + oxygen + 71-hydroxychlorophyllide a -> H2O + NADP+ + 71-dihydroxychlorophyllide a  (cytosol)
   Genes: G_PHVUL.L001769 [PHVUL.L001769] or G_PHVUL.008G161000 [PHVUL.008G161000] or G_PHVUL.008G167850 [PHVUL.008G167850]

5. RXN-18400
   71-dihydroxychlorophyllide a -> H2O + chlorophyllide b  (cytosol)

6. RXN-7674, EC 2.5.1.62
   2 H+ + chlorophyllide b + phytyl diphosphate -> diphosphate + chlorophyll b  (cytosol)

Genes: G_PHVUL.007G238800, G_PHVUL.L001769, G_PHVUL.008G161000, G_PHVUL.008G167850, G_PHVUL.008G096500